Geraniol degradation in Lactobacillus delbrueckii subsp. indicus DSM 15996
Subsystem of Lactobacillus delbrueckii subsp. indicus DSM 15996 (Tjmoutinho/Lactobacillus), a genome-scale metabolic model of Lactobacillus delbrueckii subsp. indicus DSM 15996. It holds 3 reactions and 1 gene.
The model file names no subsystems; reactions are grouped by the subsystem or pathway that their identifiers have in BiGG, VMH, KEGG or MetaCyc, so a group may be only a fragment of its pathway.

1. rxn07875, EC 1.2.1.-, 1.2.1.86
   H2O + NAD + Geranial ⇌ NADH + 2 H+ + Geranic acid  (cytosol)
   Genes: 1423824_._3_._peg_._1608

2. rxn07876, EC 1.2.1.-
   H2O + NAD + (R)-(+)-Citronellal ⇌ NADH + 2 H+ + Citronellate  (cytosol)
   Genes: 1423824_._3_._peg_._1608

3. rxn07885, EC 1.2.1.-
   H2O + NAD + (S)-(-)-Citronellal ⇌ NADH + 2 H+ + Citronellate  (cytosol)
   Genes: 1423824_._3_._peg_._1608